# Biosynthesis of cofactors - Paenibacillus polygoni (part 2 of 2)
KEGG pathway ppog01240
Organism: Paenibacillus polygoni (Prokaryotes > Bacteria > Bacilli > Paenibacillus)
Derived from the reference map by orthology, which does not show that the pathway is active here.

Cobalamin biosynthesis, cobyrinate a,c-diamide => cobalamin (module M00122, partly present)
5) Adenosyl cobinamide phosphate => Adenosine-GDP-cobinamide. Adenosyl cobinamide phosphate + GTP <=> Adenosine-GDP-cobinamide + Diphosphate (R05222, EC 2.7.7.62). Catalysed by adenosylcobinamide kinase / adenosylcobinamide-phosphate guanylyltransferase: cobU, QPK24_07210.
6) New starting compound: Dimethylbenzimidazole => N1-(5-Phospho-alpha-D-ribosyl)-5,6-dimethylbenzimidazole. Nicotinate D-ribonucleotide + Dimethylbenzimidazole <=> Nicotinate + N1-(5-Phospho-alpha-D-ribosyl)-5,6-dimethylbenzimidazole + H+ (R04148, EC 2.4.2.21). Catalysed by nicotinate-nucleotide--dimethylbenzimidazole phosphoribosyltransferase: cobT (QPK24_05720).
7) N1-(5-Phospho-alpha-D-ribosyl)-5,6-dimethylbenzimidazole => alpha-Ribazole. Reaction R04594. No gene is listed for this step.
8) Adenosine-GDP-cobinamide + alpha-Ribazole => Cobamide coenzyme. Cobamide coenzyme + GMP <=> Adenosine-GDP-cobinamide + alpha-Ribazole (R05223, EC 2.7.8.26). Catalysed by adenosylcobinamide-GDP ribazoletransferase: cobS (QPK24_05730).

Thiamine biosynthesis, prokaryotes, AIR (+ DXP/glycine) => TMP/TPP (module M00895, partly present)
1) Sulfur-carrier protein => Adenylyl-[sulfur-carrier protein]. Sulfur-carrier protein + ATP <=> Adenylyl-[sulfur-carrier protein] + Diphosphate (R07459, EC 2.7.7.73). Catalysed by sulfur carrier protein ThiS adenylyltransferase: QPK24_06185, QPK24_15470.
2) Adenylyl-[sulfur-carrier protein] => Thiocarboxy-[sulfur-carrier protein]. [Enzyme]-S-sulfanylcysteine + Adenylyl-[sulfur-carrier protein] + Reduced acceptor <=> AMP + Thiocarboxy-[sulfur-carrier protein] + [Enzyme]-cysteine + Acceptor (R07461, EC 2.8.1.4). Catalysed by tRNA uracil 4-sulfurtransferase: thiI (QPK24_17990).
3) New starting compound: Glycine => Iminoglycine. Glycine + Oxygen <=> Iminoglycine + Hydrogen peroxide (R07463, EC 1.4.3.19). Catalysed by glycine oxidase: thiO (QPK24_15485).
4) 1-Deoxy-D-xylulose 5-phosphate + Iminoglycine + Thiocarboxy-[sulfur-carrier protein] => 2-[(2R,5Z)-2-Carboxy-4-methylthiazol-5(2H)-ylidene]ethyl phosphate. 1-Deoxy-D-xylulose 5-phosphate + Iminoglycine + Thiocarboxy-[sulfur-carrier protein] <=> 2-[(2R,5Z)-2-Carboxy-4-methylthiazol-5(2H)-ylidene]ethyl phosphate + Sulfur-carrier protein + 2 H2O (R10247, EC 2.8.1.10). Catalysed by thiazole synthase: QPK24_15475.
5) 2-[(2R,5Z)-2-Carboxy-4-methylthiazol-5(2H)-ylidene]ethyl phosphate <=> 2-(2-Carboxy-4-methylthiazol-5-yl)ethyl phosphate (R09977, EC 5.3.99.10). Catalysed by thiazole tautomerase (transcriptional regulator TenI): QPK24_15490.
6) New starting compound: Aminoimidazole ribotide => 4-Amino-2-methyl-5-(phosphooxymethyl)pyrimidine. Aminoimidazole ribotide + S-Adenosyl-L-methionine <=> 4-Amino-2-methyl-5-(phosphooxymethyl)pyrimidine + 5'-Deoxyadenosine + L-Methionine + Formate + CO (R03472, EC 4.1.99.17). Catalysed by phosphomethylpyrimidine synthase: thiC (QPK24_02875).
7) 4-Amino-2-methyl-5-(phosphooxymethyl)pyrimidine => 4-Amino-5-hydroxymethyl-2-methylpyrimidine diphosphate. ATP + 4-Amino-2-methyl-5-(phosphooxymethyl)pyrimidine <=> ADP + 4-Amino-5-hydroxymethyl-2-methylpyrimidine diphosphate (R04509, EC 2.7.4.7). Catalysed by hydroxymethylpyrimidine/phosphomethylpyrimidine kinase: thiD (QPK24_18595).
8) 4-Amino-5-hydroxymethyl-2-methylpyrimidine diphosphate + 2-(2-Carboxy-4-methylthiazol-5-yl)ethyl phosphate => Thiamin monophosphate. 4-Amino-5-hydroxymethyl-2-methylpyrimidine diphosphate + 2-(2-Carboxy-4-methylthiazol-5-yl)ethyl phosphate <=> Thiamin monophosphate + Diphosphate + CO2 (R10712, EC 2.5.1.3). Catalysed by thiamine-phosphate pyrophosphorylase: thiE (QPK24_18590).
9) Thiamin monophosphate => Thiamin diphosphate. Reaction R00617. No gene is listed for this step.

De novo pyrimidine biosynthesis, glutamine (+ PRPP) => UMP (module M00051, partly present)
1) L-Glutamine => Carbamoyl phosphate. 2 ATP + L-Glutamine + HCO3- + H2O <=> 2 ADP + Orthophosphate + L-Glutamate + Carbamoyl phosphate (R00575, EC 6.3.5.5). Catalysed by carbamoyl-phosphate synthase large subunit: carB (QPK24_17710); carbamoyl-phosphate synthase small subunit: carA (QPK24_17715).
2) Carbamoyl phosphate => N-Carbamoyl-L-aspartate. Carbamoyl phosphate + L-Aspartate <=> Orthophosphate + N-Carbamoyl-L-aspartate (R01397, EC 2.1.3.2). Catalysed by aspartate carbamoyltransferase catalytic subunit: QPK24_17725.
3) N-Carbamoyl-L-aspartate => (S)-Dihydroorotate. (S)-Dihydroorotate + H2O <=> N-Carbamoyl-L-aspartate (R01993, EC 3.5.2.3). Catalysed by dihydroorotase: QPK24_09695, QPK24_17720.
4) (S)-Dihydroorotate => Orotate. (S)-Dihydroorotate + Quinone <=> Orotate + Hydroquinone (R01868, EC 1.3.5.2). Catalysed by dihydroorotate dehydrogenase: QPK24_08265. Alternatively: (S)-Dihydroorotate + NAD+ <=> Orotate + H+ + NADH (R01869, EC 1.3.1.14). Catalysed by dihydroorotate dehydrogenase electron transfer subunit: QPK24_22405; dihydroorotate dehydrogenase (NAD+) catalytic subunit: QPK24_22410.
5) Orotate + 5-Phospho-alpha-D-ribose 1-diphosphate => Orotidine 5'-phosphate. Orotidine 5'-phosphate + Diphosphate <=> Orotate + 5-Phospho-alpha-D-ribose 1-diphosphate (R01870, EC 2.4.2.10). Catalysed by orotate phosphoribosyltransferase: pyrE (QPK24_11490), pyrE (QPK24_17700).
6) Orotidine 5'-phosphate => UMP. Orotidine 5'-phosphate <=> UMP + CO2 (R00965, EC 4.1.1.23). Catalysed by orotidine-5'-phosphate decarboxylase: pyrF (QPK24_17705).

Siroheme biosynthesis, glutamyl-tRNA => siroheme (module M00846, partly present)
1) L-Glutamyl-tRNA(Glu) => (S)-4-Amino-5-oxopentanoate. Reaction R04109 (hemA), as in step 1 of module M00926.
2) (S)-4-Amino-5-oxopentanoate => 5-Aminolevulinate. Reaction R02272 (QPK24_02945, hemL), as in step 2 of module M00926.
3) 5-Aminolevulinate => Porphobilinogen. Reaction R00036 (hemB), as in step 3 of module M00926.
4) Porphobilinogen => Hydroxymethylbilane. Reaction R00084 (hemC), as in step 4 of module M00926.
5) Hydroxymethylbilane => Uroporphyrinogen III. Reaction R03165 (QPK24_09840, QPK24_22190, cobA), as in step 5 of module M00926.
6) Uroporphyrinogen III => Precorrin 2. 2 S-Adenosyl-L-methionine + Uroporphyrinogen III <=> 2 S-Adenosyl-L-homocysteine + Precorrin 2 (R03194, EC 2.1.1.107). Catalysed by uroporphyrinogen III methyltransferase / synthase: cobA.
7) Precorrin 2 => Sirohydrochlorin. Precorrin 2 + NAD+ <=> Sirohydrochlorin + NADH + H+ (R03947, EC 1.3.1.76). Catalysed by precorrin-2 dehydrogenase: QPK24_19245.
8) Sirohydrochlorin => Siroheme. Reaction R02864. No gene is listed for this step.

Pimeloyl-ACP biosynthesis, BioC-BioH pathway, malonyl-ACP => pimeloyl-ACP (module M00572, partly present)
1) Malonyl-[acyl-carrier protein] => Malonyl-[acp] methyl ester. Reaction R09543. No gene is listed for this step.
2) Malonyl-[acp] methyl ester => 3-Ketoglutaryl-[acp] methyl ester. Malonyl-[acp] methyl ester + Malonyl-[acyl-carrier protein] <=> 3-Ketoglutaryl-[acp] methyl ester + CO2 + Acyl-carrier protein (R10115, EC 2.3.1.179). Catalysed by 3-oxoacyl-[acyl-carrier-protein] synthase II: fabF (QPK24_08715).
3) 3-Ketoglutaryl-[acp] methyl ester => 3-Hydroxyglutaryl-[acp] methyl ester. 3-Ketoglutaryl-[acp] methyl ester + NADPH + H+ <=> 3-Hydroxyglutaryl-[acp] methyl ester + NADP+ (R10116, EC 1.1.1.100). Catalysed by 3-oxoacyl-[acyl-carrier protein] reductase: fabG (QPK24_08705), QPK24_09260, QPK24_19935.
4) 3-Hydroxyglutaryl-[acp] methyl ester => Enoylglutaryl-[acp] methyl ester. 3-Hydroxyglutaryl-[acp] methyl ester <=> Enoylglutaryl-[acp] methyl ester + H2O (R10117, EC 4.2.1.59). Catalysed by 3-hydroxyacyl-[acyl-carrier-protein] dehydratase: QPK24_11250, fabZ (QPK24_21800).
5) Enoylglutaryl-[acp] methyl ester => Glutaryl-[acp] methyl ester. Reaction R10118. No gene is listed for this step.
6) Glutaryl-[acp] methyl ester => 3-Ketopimeloyl-[acp] methyl ester. Glutaryl-[acp] methyl ester + Malonyl-[acyl-carrier protein] <=> 3-Ketopimeloyl-[acp] methyl ester + CO2 + Acyl-carrier protein (R10119, EC 2.3.1.179). Catalysed by 3-oxoacyl-[acyl-carrier-protein] synthase II: fabF.
7) 3-Ketopimeloyl-[acp] methyl ester => 3-Hydroxypimeloyl-[acp] methyl ester. 3-Ketopimeloyl-[acp] methyl ester + NADPH + H+ <=> 3-Hydroxypimeloyl-[acp] methyl ester + NADP+ (R10120, EC 1.1.1.100). Catalysed by 3-oxoacyl-[acyl-carrier protein] reductase: fabG, QPK24_09260, QPK24_19935.
8) 3-Hydroxypimeloyl-[acp] methyl ester => Enoylpimeloyl-[acp] methyl ester. 3-Hydroxypimeloyl-[acp] methyl ester <=> Enoylpimeloyl-[acp] methyl ester + H2O (R10121, EC 4.2.1.59). Catalysed by 3-hydroxyacyl-[acyl-carrier-protein] dehydratase: QPK24_11250, fabZ.
9) Enoylpimeloyl-[acp] methyl ester => Pimeloyl-[acyl-carrier protein] methyl ester. Reaction R10122. No gene is listed for this step.
10) Pimeloyl-[acyl-carrier protein] methyl ester => Pimeloyl-[acyl-carrier protein]. Reaction R09725. No gene is listed for this step.

Menaquinone biosynthesis, futalosine pathway (module M00930, partly present)
1) Chorismate => 3-[(1-Carboxyvinyl)oxy]benzoate. Chorismate <=> 3-[(1-Carboxyvinyl)oxy]benzoate + H2O (R10666, EC 4.2.1.151). Catalysed by chorismate dehydratase: QPK24_16265.
2) 3-[(1-Carboxyvinyl)oxy]benzoate => 6-Amino-6-deoxyfutalosine. S-Adenosyl-L-methionine + 3-[(1-Carboxyvinyl)oxy]benzoate + H2O <=> 6-Amino-6-deoxyfutalosine + L-Methionine + HCO3- (R10667, EC 2.5.1.120). Catalysed by aminodeoxyfutalosine synthase: mqnE (QPK24_19915).
3) 6-Amino-6-deoxyfutalosine => Futalosine. Reaction R10695. No gene is listed for this step.
4) Futalosine => Dehypoxanthine futalosine. Futalosine + H2O <=> Dehypoxanthine futalosine + Hypoxanthine (R08587, EC 3.2.2.26). Catalysed by futalosine hydrolase: QPK24_04380.
5) Dehypoxanthine futalosine => Cyclic dehypoxanthine futalosine. Dehypoxanthine futalosine + S-Adenosyl-L-methionine <=> Cyclic dehypoxanthine futalosine + 5'-Deoxyadenosine + L-Methionine (R08588, EC 1.21.98.1). Catalysed by cyclic dehypoxanthinyl futalosine synthase: mqnC (QPK24_07270).
6) Cyclic dehypoxanthine futalosine => 1,4-Dihydroxy-6-naphthoate. Cyclic dehypoxanthine futalosine <=> 1,4-Dihydroxy-6-naphthoate + Glycerone (R08589, EC 4.1.99.29). Catalysed by 5,8-dihydroxy-2-naphthoate synthase: QPK24_04375.

Further reactions
* 1,4-Dihydroxy-2-naphthoate + all-trans-Polyprenyl diphosphate => Demethylmenaquinol. all-trans-Polyprenyl diphosphate + 1,4-Dihydroxy-2-naphthoate <=> Demethylmenaquinol + Diphosphate + CO2 (R10757, EC 2.5.1.74). Catalysed by 1,4-dihydroxy-2-naphthoate polyprenyltransferase: QPK24_22680.
* Demethylmenaquinol => Menaquinol. Demethylmenaquinol + S-Adenosyl-L-methionine <=> Menaquinol + S-Adenosyl-L-homocysteine (R09736, EC 2.1.1.163). Catalysed by demethylmenaquinone methyltransferase / 2-methoxy-6-polyprenyl-1,4-benzoquinol methylase: QPK24_16280.
* 4-Hydroxybenzoate + all-trans-Polyprenyl diphosphate => 4-Hydroxy-3-polyprenylbenzoate. all-trans-Polyprenyl diphosphate + 4-Hydroxybenzoate <=> 4-Hydroxy-3-polyprenylbenzoate + Diphosphate (R05000, EC 2.5.1.39). Catalysed by 4-hydroxybenzoate polyprenyltransferase: QPK24_16275.
* 4-Hydroxy-3-polyprenylbenzoate => 2-Polyprenylphenol. 2-Polyprenylphenol + CO2 <=> 4-Hydroxy-3-polyprenylbenzoate (R04985, EC 4.1.1.98). Catalysed by flavin prenyltransferase: QPK24_16270.
* 2-Methoxy-6-all-trans-polyprenyl-1,4-benzoquinol => 5-Methoxy-2-methyl-3-(all-trans-polyprenyl)benzene-1,4-diol. S-Adenosyl-L-methionine + 2-Methoxy-6-all-trans-polyprenyl-1,4-benzoquinol <=> S-Adenosyl-L-homocysteine + 5-Methoxy-2-methyl-3-(all-trans-polyprenyl)benzene-1,4-diol (R09737, EC 2.1.1.201). Catalysed by demethylmenaquinone methyltransferase / 2-methoxy-6-polyprenyl-1,4-benzoquinol methylase: QPK24_16280.
* D-Fructose 6-phosphate => D-Mannose 6-phosphate. D-Mannose 6-phosphate <=> D-Fructose 6-phosphate (R00772, EC 5.3.1.8). Catalysed by mannose-6-phosphate isomerase: QPK24_06965.
* D-Glucose 1-phosphate => UDP-glucose. UTP + D-Glucose 1-phosphate <=> Diphosphate + UDP-glucose (R00289, EC 2.7.7.9). Catalysed by UTP--glucose-1-phosphate uridylyltransferase: galU (QPK24_19595).
* UDP-glucose => UDP-glucuronate. UDP-glucose + H2O + 2 NAD+ <=> UDP-glucuronate + 2 NADH + 2 H+ (R00286, EC 1.1.1.22). Catalysed by UDPglucose 6-dehydrogenase: QPK24_13595.
* beta-D-Glucuronoside => D-Glucuronate. H2O + beta-D-Glucuronoside <=> D-Glucuronate + Alcohol (R01478, EC 3.2.1.31). Catalysed by beta-glucuronidase: QPK24_12100.
* 2-Oxo-3-hydroxy-4-phosphobutanoate <=> O-Phospho-4-hydroxy-L-threonine. O-Phospho-4-hydroxy-L-threonine + 2-Oxoglutarate <=> 2-Oxo-3-hydroxy-4-phosphobutanoate + L-Glutamate (R05085, EC 2.6.1.52). Catalysed by phosphoserine aminotransferase: serC (QPK24_07360).
* Thiamin monophosphate => Thiamine. Thiamin monophosphate + H2O <=> Thiamine + Orthophosphate (R02135, EC 3.1.3.1). Catalysed by alkaline phosphatase: QPK24_05895.
* Thiamine => Thiamin diphosphate. ATP + Thiamine <=> AMP + Thiamin diphosphate (R00619, EC 2.7.6.2). Catalysed by thiamine pyrophosphokinase: QPK24_15465.
* (2R)-O-Phospho-3-sulfolactate => (2R)-3-Sulfolactate. (2R)-O-Phospho-3-sulfolactate + H2O <=> (2R)-3-Sulfolactate + Orthophosphate (R05789, EC 3.1.3.71). Catalysed by 2-phosphosulfolactate phosphatase: QPK24_16805.
* 3-Aminopropanal => beta-Alanine. 3-Aminopropanal + NAD+ + H2O <=> beta-Alanine + NADH + H+ (R00904, EC 1.2.1.3). Catalysed by aldehyde dehydrogenase (NAD+): QPK24_13740, QPK24_22165.
* Dihydrolipoylprotein => Enzyme N6-(dihydrolipoyl)lysine. Dihydrolipoylprotein + Lipoyl-carrier protein E2 <=> Glycine cleavage system H + Enzyme N6-(dihydrolipoyl)lysine (R12432, EC 2.3.1.204). Catalysed by lipoyl-[GcvH]:protein N-lipoyltransferase: QPK24_02855.
* D-Ribose 5-phosphate + D-Glyceraldehyde 3-phosphate + L-Glutamine => Pyridoxal phosphate. D-Ribose 5-phosphate + D-Glyceraldehyde 3-phosphate + L-Glutamine <=> Pyridoxal phosphate + L-Glutamate + 3 H2O + Orthophosphate (R10089, EC 4.3.3.6). Catalysed by pyridoxal 5'-phosphate synthase pdxS subunit: pdxS (QPK24_00425); pyridoxal 5'-phosphate synthase pdxT subunit: pdxT (QPK24_00430).
* 4-Amino-4-deoxychorismate => 4-Aminobenzoate. 4-Amino-4-deoxychorismate <=> 4-Aminobenzoate + Pyruvate (R05553, EC 4.1.3.38). Catalysed by 4-amino-4-deoxychorismate lyase: QPK24_00355.
* Heme => Heme O. Heme + H2O + trans,trans-Farnesyl diphosphate <=> Heme O + Diphosphate (R07411, EC 2.5.1.141). Catalysed by heme o synthase: cyoE (QPK24_20055).
* Heme O => Heme A. Heme O + H2O + 2 Acceptor <=> Heme A + 2 Reduced acceptor (R07412, EC 1.17.99.9). Catalysed by heme a synthase: QPK24_19965.
* GTP => 7,8-Dihydroneopterin 3'-triphosphate. GTP + H2O <=> 7,8-Dihydroneopterin 3'-triphosphate + Formate (R00424, EC 3.5.4.16). Catalysed by GTP cyclohydrolase IA: folE.
* 7,8-Dihydroneopterin 3'-triphosphate => 6-Pyruvoyltetrahydropterin. 7,8-Dihydroneopterin 3'-triphosphate <=> 6-Pyruvoyltetrahydropterin + Triphosphate (R04286, EC 4.2.3.12). Catalysed by 6-pyruvoyltetrahydropterin/6-carboxytetrahydropterin synthase: queD (QPK24_04960).
* 4-Methyl-5-(2-phosphooxyethyl)thiazole + 4-Amino-5-hydroxymethyl-2-methylpyrimidine diphosphate => Thiamin monophosphate. 4-Amino-5-hydroxymethyl-2-methylpyrimidine diphosphate + 4-Methyl-5-(2-phosphooxyethyl)thiazole <=> Diphosphate + Thiamin monophosphate (R03223, EC 2.5.1.3). Catalysed by thiamine-phosphate pyrophosphorylase: thiE.
* NAD+ => NADP+. ATP + NAD+ <=> ADP + NADP+ (R00104, EC 2.7.1.23). Catalysed by NAD+ kinase: QPK24_20125.
* Dihydrofolate <=> Folate. Dihydrofolate + NAD+ <=> Folate + NADH + H+ (R02235, EC 1.5.1.3). Catalysed by dihydrofolate reductase: QPK24_15420.
* Folate => Tetrahydrofolate. Tetrahydrofolate + 2 NAD+ <=> Folate + 2 NADH + 2 H+ (R00937, EC 1.5.1.3). Catalysed by dihydrofolate reductase: QPK24_15420.
* Tetrahydrofolate <=> THF-L-glutamate. ATP + Tetrahydrofolate + L-Glutamate <=> ADP + Orthophosphate + THF-L-glutamate (R00942, EC 6.3.2.17). Catalysed by dihydrofolate synthase / folylpolyglutamate synthase: QPK24_19205.
* Folate => Tetrahydrofolate. Tetrahydrofolate + 2 NADP+ <=> Folate + 2 NADPH + 2 H+ (R00940, EC 1.5.1.3). Catalysed by dihydrofolate reductase: QPK24_15420.
* Dihydrofolate <=> Folate. Dihydrofolate + NADP+ <=> Folate + NADPH + H+ (R02236, EC 1.5.1.3). Catalysed by dihydrofolate reductase: QPK24_15420.
* 4-Amino-5-hydroxymethyl-2-methylpyrimidine => 4-Amino-2-methyl-5-(phosphooxymethyl)pyrimidine. ATP + 4-Amino-5-hydroxymethyl-2-methylpyrimidine <=> ADP + 4-Amino-2-methyl-5-(phosphooxymethyl)pyrimidine (R03471, EC 2.7.1.49). Catalysed by hydroxymethylpyrimidine/phosphomethylpyrimidine kinase: thiD.
* 5-(2-Hydroxyethyl)-4-methylthiazole => 4-Methyl-5-(2-phosphooxyethyl)thiazole. ATP + 5-(2-Hydroxyethyl)-4-methylthiazole <=> ADP + 4-Methyl-5-(2-phosphooxyethyl)thiazole (R04448, EC 2.7.1.50). Catalysed by hydroxyethylthiazole kinase: thiM (QPK24_18600).
* Enzyme N6-(dihydrolipoyl)lysine <=> Enzyme N6-(lipoyl)lysine. Enzyme N6-(dihydrolipoyl)lysine + NAD+ <=> Enzyme N6-(lipoyl)lysine + NADH + H+ (R07618, EC 1.8.1.4). Catalysed by dihydrolipoyl dehydrogenase: lpdA (QPK24_15430), lpdA (QPK24_16645).
* Pyridoxal <=> Pyridoxal phosphate. ATP + Pyridoxal <=> ADP + Pyridoxal phosphate (R00174, EC 2.7.1.35). Catalysed by pyridoxine kinase: pdxK (QPK24_10040).
* L-Methionine => S-Adenosyl-L-methionine. Orthophosphate + Diphosphate + S-Adenosyl-L-methionine <=> ATP + L-Methionine + H2O (R00177, EC 2.5.1.6). Catalysed by S-adenosylmethionine synthetase: metK (QPK24_21740).
* Nicotinate => Nicotinate D-ribonucleotide. Nicotinate D-ribonucleotide + Diphosphate + ADP + Orthophosphate <=> Nicotinate + 5-Phospho-alpha-D-ribose 1-diphosphate + ATP + H2O + H+ (R01724, EC 6.3.4.21). Catalysed by nicotinate phosphoribosyltransferase: QPK24_01630, QPK24_09355, QPK24_14010.
* Cob(I)alamin => Cobamide coenzyme. ATP + Cob(I)alamin <=> Triphosphate + Cobamide coenzyme (R01492, EC 2.5.1.17). Catalysed by cob(I)alamin adenosyltransferase: QPK24_07215.
* Pyridoxine <=> Pyridoxine phosphate. ATP + Pyridoxine <=> ADP + Pyridoxine phosphate (R01909, EC 2.7.1.35). Catalysed by pyridoxine kinase: pdxK.
* L-Cysteine => [Enzyme]-S-sulfanylcysteine. [Enzyme]-cysteine + L-Cysteine <=> [Enzyme]-S-sulfanylcysteine + L-Alanine (R07460, EC 2.8.1.7). Catalysed by cysteine desulfurase: QPK24_17995, QPK24_18820.
* Octanoic acid => [Lipoyl-carrier protein E2]-N6-octanoyl-L-lysine. ATP + Octanoic acid + Lipoyl-carrier protein E2 <=> [Lipoyl-carrier protein E2]-N6-octanoyl-L-lysine + AMP + Diphosphate (R12429, EC 6.3.1.20). Catalysed by lipoate---protein ligase: QPK24_05680.
* 7,8-Dihydrobiopterin => Tetrahydrobiopterin. Tetrahydrobiopterin + NADP+ <=> 7,8-Dihydrobiopterin + NADPH + H+ (R11765, EC 1.5.1.3). Catalysed by dihydrofolate reductase: QPK24_15420.
* THF-polyglutamate <=> THF-polyglutamate. ATP + THF-polyglutamate(n) + L-Glutamate <=> ADP + Orthophosphate + THF-polyglutamate(n+1) (R04241, EC 6.3.2.17). Catalysed by dihydrofolate synthase / folylpolyglutamate synthase: QPK24_19205.

Modules complete in this genome
* Riboflavin biosynthesis, plants and bacteria, GTP => riboflavin/FMN/FAD (M00125)
* Tetrahydrofolate biosynthesis, GTP => THF (M00126)
* Adenine ribonucleotide biosynthesis, IMP => ADP,ATP (M00049)
* Pyrimidine ribonucleotide biosynthesis, UMP => UDP/UTP,CDP/CTP (M00052)
* C1-unit interconversion, prokaryotes (M00140)
* NAD biosynthesis, aspartate => quinolinate => NAD (M00115)
* Pantothenate biosynthesis, valine/L-aspartate => pantothenate (M00119)
* Coenzyme A biosynthesis, pantothenate => CoA (M00120)
* Lipoic acid biosynthesis, plants and bacteria, octanoyl-ACP => dihydrolipoyl-E2/H (M00881)
* Molybdenum cofactor biosynthesis, GTP => molybdenum cofactor (M00880)
* Heme biosynthesis, bacteria, glutamyl-tRNA => coproporphyrin III => heme (M00926)
* Pyridoxal phosphate biosynthesis, R5P + glyceraldehyde-3P + glutamine => pyridoxal-P (M00916)
